glutathione-glutaredoxin redox reactions in Serinicoccus marinus
Subsystem of Serinicoccus-marinus (paromita98/RECONSTRUCTION-OF-GENOME-SCALE-METABOLIC-MODEL), a genome-scale metabolic model of Serinicoccus marinus. It holds 3 reactions.

- 2 GSH + Insulin <-> Oxidized glutathione + Insulin dithiol in the cytosol. Glutathione:protein-disulfide oxidoreductase (EC 1.8.4.2), no gene assigned.
- Oxidized glutathione + Protein dithiol <-> 2 GSH + Protein disulfide in the cytosol. Glutathione:protein-disulfide oxidoreductase (EC 1.8.4.2), no gene assigned.
- 2 GSH + glutaredoxin (oxidized) <-> Oxidized glutathione + glutaredoxin (reduced) in the cytosol. glutaredoxin reductase (EC 1.8.4.2), no gene assigned.